Starch and sucrose metabolism in an organism or community that the file does not name
Subsystem of Pseudomonas_SEED_model (Waschina/gapseqEval), a genome-scale metabolic model of an organism or community that the file does not name. It holds 7 reactions and 5 genes.
The model file names no subsystems; reactions are grouped by the subsystem or pathway that their identifiers have in BiGG, VMH, KEGG or MetaCyc, so a group may be only a fragment of its pathway.

1. Maltose alpha-D-glucosylmutase (rxn01134_c0), EC 5.4.99.16
   Maltose <=> TRHL  (cytosol_0)
   Genes: 6666666.524384.peg.2283

2. alpha,alpha-Trehalose glucohydrolase (rxn00007_c0), EC 3.2.1.28
   H2O + TRHL <=> 2 D-Glucose  (cytosol_0)
   Genes: 6666666.524384.peg.2556

3. Amylomaltase (maltotetraose) (rxn08127_c0), EC 2.4.1.25, 2.4.1.8, 3.2.1.20
   Maltose + Maltotetraose <=> D-Glucose + Maltopentaose  (cytosol_0)
   Genes: 6666666.524384.peg.2294

4. Amylomaltase (maltopentaose) (rxn08128_c0), EC 2.4.1.25, 2.4.1.8, 3.2.1.20
   Maltose + Maltopentaose <=> D-Glucose + Maltohexaose  (cytosol_0)
   Genes: 6666666.524384.peg.2294

5. Amylomaltase (maltotriose) (rxn08126_c0), EC 2.4.1.25, 2.4.1.8, 3.2.1.20
   Maltose + Amylotriose <=> D-Glucose + Maltotetraose  (cytosol_0)
   Genes: 6666666.524384.peg.2294

6. cellobiose glucohydrolase (rxn00020_c0), EC 3.2.1.21
   H2O + CELB => 2 beta-D-Glucose  (cytosol_0)
   Genes: 6666666.524384.peg.1816

7. GTP:alpha-D-glucose-1-phosphate guanylyltransferase (rxn00700_c0), EC 2.7.7.34
   GTP + Glucose-1-phosphate <=> PPi + GDP-glucose  (cytosol_0)
   Genes: 6666666.524384.peg.3162